Organism: Saccharomyces cerevisiae S288C
Source: YMDB

Metabolites
Coenzyme A; Glycerol 3-phosphate; Pyrophosphate; LPA(16:0/0:0); Cytidine triphosphate; Palmityl-CoA; Dihydroxyacetone phosphate; Cytidine monophosphate; NADPH; NADP; hexadec-2-enoyl-CoA; palmitoyl-CoA; hydron; water; phosphate; PA(14:0/16:1(9Z)); PA(16:0/16:1(9Z)); CL(14:0/16:1(9Z)/16:1(9Z)/20:1(11Z)); 1-MLCL(0:0/14:0/16:1(9Z)/16:1(9Z)); 2-MLCL(14:0/16:1(9Z)/16:1(9Z)/0:0); CDP-DG(14:0/16:1(9Z)); CDP-DG(16:1(9Z)/20:1(11Z)); PGP(14:0/16:1(9Z)); PG(14:0/16:1(9Z)); Glycerone phosphate

Pathway: Cardiolipin Biosynthesis CL(14:0/16:1(9Z)/16:1(9Z)/20:1(11Z)) (PW009169)